Pseudomonas_aeruginosa_F9670_SEED_model (liaochen1988/Source_code_for_Pseudomonas_Metabolomics_Paper): Propanoate metabolism
Organism: Pseudomonas aeruginosa
14 reactions and 17 genes.
The model file names no subsystems; reactions are grouped by the subsystem or pathway that their identifiers have in BiGG, VMH, KEGG or MetaCyc, so a group may be only a fragment of its pathway.

- Methylisocitrate ⇌ Pyruvate + Succinate in the cytosol_0. 2S 3R 3 hydroxybutane 1 2 3 tricarboxylate pyruvate lyase succinate forming (EC 4.1.3.30), encoded by fig|287.6615.peg.4675.
- Pyruvate + Malonyl-CoA ⇌ Acetyl-CoA + Oxaloacetate in the cytosol_0. Malonyl CoA pyruvate carboxytransferase (EC 2.1.3.1), encoded by fig|287.6615.peg.446.
- Pyruvate + D-methylmalonyl-CoA ⇌ Oxaloacetate + Propionyl-CoA in the cytosol_0. (S)-2-Methyl-3-oxopropanoyl-CoA:pyruvate carboxyltransferase (EC 2.1.3.1), encoded by fig|287.6615.peg.446.
- H2O + Oxaloacetate + Propionyl-CoA → CoA + H+ + 2-Methylcitrate in the cytosol_0. propanoyl CoA oxaloacetate C propanoyltransferase thioester hydrolysing 1 carboxyethyl forming (EC 2.3.3.5, 4.1.3.31), encoded by fig|287.6615.peg.4676.
- 2-Methylcitrate ⇌ H2O + cis-2-Methylaconitate in the cytosol_0. 2-Hydroxybutane-1,2,3-tricarboxylate hydro-lyase (EC 4.2.1.79), encoded by fig|287.6615.peg.4679.
- Methylisocitrate ⇌ H2O + cis-2-Methylaconitate in the cytosol_0. (2S,3R)-3-Hydroxybutane-1,2,3-tricarboxylate hydro-lyase (EC 4.2.1.99), encoded by fig|287.6615.peg.3864 or fig|287.6615.peg.3627.
- Phosphate + Propionyl-CoA ⇌ CoA + Propionyl phosphate in the cytosol_0. propanoyl CoA phosphate propanoyltransferase (EC 2.3.1.-, 2.3.1.222, 2.3.1.8), encoded by fig|287.6615.peg.4640.
- ATP + Propionate ⇌ ADP + Propionyl phosphate in the cytosol_0. ATP propanoate phosphotransferase (EC 2.7.2.1, 2.7.2.15), encoded by fig|287.6615.peg.2543 or fig|287.6615.peg.4639.
- ATP + CoA + Propionate ⇌ ADP + Phosphate + Propionyl-CoA in the cytosol_0. Propanoate:CoA ligase (ADP-forming) (EC 6.2.1.13), encoded by fig|287.6615.peg.1464 and unknown gene.
- NADP + CoA + 3-Oxopropanoate ⇌ NADPH + H+ + Malonyl-CoA in the cytosol_0. 3 oxopropanoate NADP oxidoreductase CoA malonylating (EC 1.2.1.-, 1.2.1.18, 1.2.1.75), encoded by fig|287.6615.peg.1922.
- H2O + D-methylmalonyl-CoA ⇌ CoA + H+ + Methylmalonate in the cytosol_0. (S)-Methylmalonyl-CoA hydrolase (EC 3.1.2.17), encoded by fig|287.6615.peg.1283 or fig|287.6615.peg.6450 or fig|287.6615.peg.2383.
- NADH + H+ + Propanal ⇌ NAD + Optal in the cytosol_0. Propane-1,3-diol:NAD+ 1-oxidoreductase (EC 1.1.1.1, 1.1.1.202), encoded by fig|287.6615.peg.3105.
- NAD + 2-Hydroxybutyrate ⇌ NADH + H+ + 2-Oxobutyrate in the cytosol_0. 2-Hydroxybutyrate:NAD+ oxidoreductase (EC 1.1.1.27), encoded by fig|287.6615.peg.5626 or fig|287.6615.peg.2862.
- 2-Oxobutyrate + CoA → Propionyl-CoA + Formate in the cytosol_0. propanoyl CoA formate C propanoyltransferase (EC 2.3.1.-, 2.3.1.54), encoded by unknown gene.

Genes: fig|287.6615.peg.446, fig|287.6615.peg.4676, fig|287.6615.peg.4675, fig|287.6615.peg.1922, fig|287.6615.peg.4640, fig|287.6615.peg.1464, fig|287.6615.peg.4679, fig|287.6615.peg.2543, fig|287.6615.peg.4639, fig|287.6615.peg.3864, fig|287.6615.peg.3627, fig|287.6615.peg.1283, fig|287.6615.peg.6450, fig|287.6615.peg.2383, fig|287.6615.peg.3105, fig|287.6615.peg.5626, fig|287.6615.peg.2862